AGORA2 Blautia nov ERR1204049, a genome-scale metabolic model of Blautia nov ERR1204049: subsystems with one or two reactions

Butanoate metabolism
1. Acetyl-CoA:acetoacetyl-CoA transferase, reversible, EC 2.8.3.8
   Acetoacetyl-CoA + Acetate <-> Acetoacetate + Acetyl-CoA  (cytosol)
   Genes: unknown gene and (ERR1204049.contigs.RAST.CDS.1733 or ERR1204049.contigs.RAST.CDS.1734)
2. Acetyl-CoA:butyrate-CoA transferase, reversible, EC 2.8.3.8
   Acetate + Butanoyl-CoA <-> Acetyl-CoA + Butyrate  (cytosol)
   Genes: unknown gene and (ERR1204049.contigs.RAST.CDS.1733 or ERR1204049.contigs.RAST.CDS.1734)

Fatty acid oxidation
1. Acetyl Coenzyme A Acp Transacylase, EC 2.3.1.38
   acyl carrier protein + Acetyl-CoA <-> Acetyl-ACP + CoA  (cytosol)
   Genes: ERR1204049.contigs.RAST.CDS.1333 and ERR1204049.contigs.RAST.CDS.1328
2. Malonyl Coenzyme A-Acp Transacylase, EC 2.3.1.85
   acyl carrier protein + Malonyl-CoA <-> CoA + Malonyl-[acyl-carrier protein]  (cytosol)
   Genes: ERR1204049.contigs.RAST.CDS.1331

Glutathione metabolism
1. Alanyl Aminopeptidase (Cys-Gly), EC 3.4.11.1, 3.4.11.2, 3.4.11.23, 3.4.13.-, 3.4.13.18
   L-cysteinylglycine + H2O -> L-cysteine + Glycine  (cytosol)
   Genes: ERR1204049.contigs.RAST.CDS.1617 or ERR1204049.contigs.RAST.CDS.2626
2. Gamma-glutamyltransferase, EC 2.3.2.2
   L-cysteinylglycine + L-glutamate -> Reduced glutathione + H2O  (cytosol)

Benzoate degradation
1. 4-carboxymuconolactone decarboxylase, EC 4.1.1.44
   2-Carboxy-2,5-dihydro-5-oxofuran-2-acetate + H+ -> 5-Oxo-4,5-dihydrofuran-2-acetate + CO2  (cytosol)
   Genes: ERR1204049.contigs.RAST.CDS.367 or ERR1204049.contigs.RAST.CDS.968 or ERR1204049.contigs.RAST.CDS.967 or ERR1204049.contigs.RAST.CDS.966

Nucleotide sugar metabolism
1. Glucose-1-Phosphate Thymidylyltransferase, EC 2.7.7.24
   dTTP + D-Glucose 1-phosphate + H+ -> dTDP-glucose(2-) + Diphosphate  (cytosol)
   Genes: ERR1204049.contigs.RAST.CDS.484
2. DTDPglucose 4, 6-Dehydratase, EC 4.2.1.46
   dTDP-glucose(2-) -> dTDP-4-dehydro-6-deoxy-alpha-D-glucose(2-) + H2O  (cytosol)
   Genes: ERR1204049.contigs.RAST.CDS.1306 or ERR1204049.contigs.RAST.CDS.1887 or ERR1204049.contigs.RAST.CDS.482

Lipopolysaccharide biosynthesis
1. Glucosyltransferase IV, reversible, EC 2.4.1.-
   phosphate + Sucrose <-> D-Fructose + D-Glucose 1-phosphate  (cytosol)
   Genes: ERR1204049.contigs.RAST.CDS.1085
2. dTDP-4-dehydrorhamnose reductase, reversible, EC 1.1.1.133
   dTDP-4-dehydro-6-deoxy-L-mannose(2-) + H+ + NADPH <-> dTDP-L-rhamnose + NADP+  (cytosol)
   Genes: ERR1204049.contigs.RAST.CDS.3257 or ERR1204049.contigs.RAST.CDS.491

tRNA Charging
1. glutamyl-tRNA reductase, EC 1.2.1.70
   L-Glutamyl-tRNA(Glu) + H+ + NADPH -> L-Glutamate 1-semialdehyde + NADP+ + tRNA (Glu)  (cytosol)
   Genes: ERR1204049.contigs.RAST.CDS.2476
2. Glutamyl-tRNA synthetase, EC 6.1.1.17
   ATP + L-glutamate + tRNA (Glu) -> AMP + L-Glutamyl-tRNA(Glu) + Diphosphate  (cytosol)
   Genes: ERR1204049.contigs.RAST.CDS.1049

Tetrahydrobiopterin metabolism
1. GTP Cyclohydrolase I, EC 3.5.4.16
   GTP + H2O -> 7,8-dihydroneopterin 3-triphosphate(4-) + Formate + H+  (cytosol)
   Genes: ERR1204049.contigs.RAST.CDS.2327

Squalene and cholesterol synthesis
1. Isopentenyl-Diphosphate D-Isomerase, EC 5.3.3.2
   Isopentenyl diphosphate <-> Dimethylallyl diphosphate  (cytosol)
   Genes: ERR1204049.contigs.RAST.CDS.2764

Oxidative phosphorylation
1. Inorganic Diphosphatase, EC 3.6.1.1
   H2O + Diphosphate -> H+ + 2 phosphate  (cytosol)
   Genes: ERR1204049.contigs.RAST.CDS.608

Others
1. NADPH protein-disulfide oxidoreductase
   NADP+ + Protein dithiol <-> H+ + NADPH + Protein disulfide  (cytosol)
   Genes: ERR1204049.contigs.RAST.CDS.1433

Selenoamino acid metabolism
1. Selenophosphate Synthase, EC 2.7.9.3
   ATP + H2O + Selenide -> AMP + phosphate + Selenophosphate  (cytosol)
   Genes: ERR1204049.contigs.RAST.CDS.2414

Naphthalene degradation
1. Acetyl-CoA:acetoacetyl-CoA transferase, alpha subunit (EC 2.8.3.8), EC 2.8.3.-
   Naphthyl-2-methyl-succinic acid + Succinyl-CoA <-> Naphthyl-2-methyl-succinyl-CoA + Succinate  (cytosol)
   Genes: unknown gene and (ERR1204049.contigs.RAST.CDS.1733 or ERR1204049.contigs.RAST.CDS.1734)

ROS detoxification
1. hydrogen peroxide reductase (thioredoxin), EC 1.11.1.7
   Hydrogen peroxide + Reduced thioredoxin -> 2 H2O + Oxidized thioredoxin  (cytosol)
   Genes: ERR1204049.contigs.RAST.CDS.1222 or ERR1204049.contigs.RAST.CDS.1226 or ERR1204049.contigs.RAST.CDS.2463 or ERR1204049.contigs.RAST.CDS.2162